One subsystem of KBase model GCF_001652485.1, a genome-scale metabolic model of Brucella pseudogrignonensis: 4 reactions and 2 genes.
The model file names no subsystems; reactions are grouped by the subsystem or pathway that their identifiers have in BiGG, VMH, KEGG or MetaCyc, so a group may be only a fragment of its pathway.

1. rxn04713, EC 2.8.3.-
   Succinyl-CoA + Naphthyl-2-methyl-succinic acid <=> Succinate + Naphthyl-2-methyl-succinyl-CoA  (cytosol)
   Genes: A8A54_RS17335
   KEGG R06904

2. salicylate,NADH:oxygen oxidoreductase (1-hydroxylating,decarboxylating), EC 1.14.13.1
   NADH + O2 + 2 H+ + 3-Methylsalicylate => H2O + NAD + CO2 + 3-Methylcatechol  (cytosol)
   Genes: A8A54_RS03245
   KEGG R06915

3. salicylate,NADH:oxygen oxidoreductase (1-hydroxylating,decarboxylating), EC 1.14.13.1
   NADH + O2 + 2 H+ + m-Cresotic acid => H2O + NAD + CO2 + 4-Methylcatechol  (cytosol)
   Genes: A8A54_RS03245
   KEGG R06939

4. salicylate,NADH:oxygen oxidoreductase (1-hydroxylating,decarboxylating), EC 1.14.13.1
   NADH + O2 + 2 H+ + 4-Hydroxymethylsalicylate => H2O + NAD + CO2 + 4-Hydroxymethylcatechol  (cytosol)
   Genes: A8A54_RS03245
   KEGG R06936

Genes: A8A54_RS17335, A8A54_RS03245

Subsystem: Naphthalene degradation